Path2Models BMID000000142520: Glycerolipid metabolism
Organism: Mycoplasma gallisepticum (strain R(high / passage 156))
4 reactions and 4 genes.
The model assigns no subsystems; reactions are grouped by the KEGG pathway of their KEGG reaction, so a group may be only a fragment of its pathway. Arrows are two-way because the pipeline did not curate directions.

1. acyl-CoA:1-acyl-sn-glycerol-3-phosphate 2-O-acyltransferase (MNXR7806_i), EC 2.3.1.51
   a 1,2-diacylglycerol-3-phosphate + CoA <-> 1-acyl-sn-glycerol 3-phosphate + acyl-CoA  (intracellular)
   Genes: MGAH_0039

2. acyl-CoA:sn-glycerol-3-phosphate 1-O-acyltransferase (MNXR6027_i), EC 2.3.1.15
   CoA + 1-acyl-sn-glycerol 3-phosphate <-> acyl-CoA + sn-glycerol 3-phosphate(2-)  (intracellular)
   Genes: MGAH_0008 or MGAH_0181

3. ATP:glycerol 3-phosphotransferase (MNXR2771_i), EC 2.7.1.30
   H(+) + sn-glycerol 3-phosphate(2-) + ADP <-> ATP + alditol  (intracellular)
   Genes: MGAH_0644b

4. sn-glycerol-3-phosphate phosphohydrolase (MNXR2452_i), EC 3.1.3.21
   H2O + sn-glycerol 3-phosphate(2-) <-> alditol + phosphate  (intracellular)
   Genes: MGAH_0644b